Isoquinoline alkaloid biosynthesis in Flavobacterium branchiophilum (strain FL-15)
Subsystem of Path2Models BMID000000141717, a genome-scale metabolic model of Flavobacterium branchiophilum (strain FL-15). It holds 2 reactions and 3 genes.
The model assigns no subsystems; reactions are grouped by the KEGG pathway of their KEGG reaction, so a group may be only a fragment of its pathway. Arrows are two-way because the pipeline did not curate directions.

reaction | equation | compartment | EC | gene rule | PMID
L-tyrosine:2-oxoglutarate aminotransferase | 2-oxoglutarate + L-tyrosine zwitterion <=> 3-(4-hydroxyphenyl)pyruvate + L-glutamate | intracellular | 2.6.1.1, 2.6.1.5, 2.6.1.57, 2.6.1.9 | FBFL15_0639 or FBFL15_1891 or FBFL15_1651 | -
L-Tyrosine:oxygen oxidoreductase (deaminating) | H(+) + H2O + dioxygen + L-tyrosine zwitterion <=> H(+) + NH4(+) + 3-(4-hydroxyphenyl)pyruvate + hydrogen peroxide | intracellular | 1.4.3.2 | FBFL15_0639 or FBFL15_1651 or FBFL15_1891 | -

Genes: FBFL15_0639, FBFL15_1891, FBFL15_1651